Chondroitin synthesis in Homo sapiens
Subsystem of brain_model (sysbiolux/ISB705MetabolicNetworkModeling), a genome-scale metabolic model of Homo sapiens. It holds 31 reactions and 41 genes.

1. "UDP-D-Galactose:D-Xylose Galactosyltransferase, Golgi Apparatus"
   Uridine diphosphategalactose + Xyl-L-Ser (Protein) => Hydrogen Ion + Uridine 5'-diphosphate + Gal-Xyl-L-Ser (Protein)  (Golgi apparatus)
   Genes: B4GALT7

2. "UDP-D-Galactose:Galactosylxylose Galactosyltransferase, Golgi Apparatus", EC 2.4.1.134
   Uridine diphosphategalactose + Gal-Xyl-L-Ser (Protein) => Hydrogen Ion + Uridine 5'-diphosphate + (Gal)2-Xyl-L-Ser (Protein)  (Golgi apparatus)
   Genes: B3GALT6

3. "UDP-D-Glucuronate:Galactosylgalactosylxylose Glucuronosyltransferase, Golgi Apparatus"
   (Gal)2-Xyl-L-Ser (Protein) + Uridine diphosphate glucuronic acid => Hydrogen Ion + Uridine 5'-diphosphate + Chondroitin Sulfate/Heparan Sulfate Linkage Region (Glca-(Gal)2-Xyl-L-Ser (Protein))  (Golgi apparatus)
   Genes: B3GAT1 or B3GAT2 or B3GAT1 or B3GAT3

4. "UDPgal-Chondroitin Acetylgalactosaminyltransferase I, Golgi"
   Uridine diphosphate-N-acetylgalactosamine + Chondroitin Sulfate/Heparan Sulfate Linkage Region (Glca-(Gal)2-Xyl-L-Ser (Protein)) => Hydrogen Ion + Uridine 5'-diphosphate + Chondroitin Sulfate Precursor (GalNac-Glca-(Gal)2-Xyl-L-Ser (Protein))  (Golgi apparatus)
   Genes: CSGALNACT1 or CSGALNACT2

5. "Chondroitin 4-Sulfotransferase, Golgi Apparatus"
   2 Phosphoadenosine phosphosulfate + Chondroitin Sulfate Precursor (GalNac-Glca-(Gal)2-Xyl-L-Ser (Protein)) => 2 Hydrogen Ion + 2 "Adenosine 3',5'-diphosphate" + "Chondroitin Sulfate A (GalNac4S-Glca), B (Idoa2S-GalNac4S), And E (GalNac4,6Dis-Glca), Precursor 1"  (Golgi apparatus)
   Genes: CHST14 or CHST11 or CHST13 or CHST12

6. "Chondroitin Glucuronyltransferase Ii, Golgi Apparatus"
   "Chondroitin Sulfate A (GalNac4S-Glca), B (Idoa2S-GalNac4S), And E (GalNac4,6Dis-Glca), Precursor 1" + Uridine diphosphate glucuronic acid => Hydrogen Ion + Uridine 5'-diphosphate + "Chondroitin Sulfate A (GalNac4S-Glca) And B (Idoa2S-GalNac4S), Precursor 2"  (Golgi apparatus)
   Genes: CHPF2 or (CHPF and CHSY1) or CHSY3

7. "Uridine Diphosphoacetylgalactosamine-Chondroitin Acetylgalactosaminyltransferase Ii, Golgi"
   Uridine diphosphate-N-acetylglucosamine + "Chondroitin Sulfate A (GalNac4S-Glca) And B (Idoa2S-GalNac4S), Precursor 2" => Hydrogen Ion + Uridine 5'-diphosphate + "Chondroitin Sulfate A (GalNac4S-Glca) And B (Idoa2S-GalNac4S), Precursor 3"  (Golgi apparatus)
   Genes: (CHPF and CHSY1) or CHSY3 or CSGALNACT2 or CSGALNACT1

8. "Chondroitin 4-Sulfotransferase, Golgi Apparatus"
   Phosphoadenosine phosphosulfate + "Chondroitin Sulfate A (GalNac4S-Glca) And B (Idoa2S-GalNac4S), Precursor 3" => Hydrogen Ion + Chondroitin Sulfate A (GalNac4S-Glca) Proteoglycan + "Adenosine 3',5'-diphosphate"  (Golgi apparatus)
   Genes: CHST14 or CHST11 or CHST13 or CHST12

9. "Chondroitin 6-Sulfotransferase, Golgi Apparatus"
   2 Phosphoadenosine phosphosulfate + Chondroitin Sulfate Precursor (GalNac-Glca-(Gal)2-Xyl-L-Ser (Protein)) => 2 Hydrogen Ion + 2 "Adenosine 3',5'-diphosphate" + "Chondroitin Sulfate C (GalNac6S-Glca) And D (GlcNac6S-Glca2S), Precursor 1"  (Golgi apparatus)
   Genes: CHST3 or CHST7

10. "Chondroitin 2-Sulfotransferase, Golgi"
   Phosphoadenosine phosphosulfate + "Chondroitin Sulfate C (GalNac6S-Glca) And D (GlcNac6S-Glca2S), Precursor 1" => Hydrogen Ion + "Adenosine 3',5'-diphosphate" + Chondroitin Sulfate D (GlcNac6S-Glca2S) Precursor 2  (Golgi apparatus)
   Genes: UST

11. "Chondroitin Glucuronyltransferase Ii, Golgi Apparatus"
   Uridine diphosphate glucuronic acid + Chondroitin Sulfate D (GlcNac6S-Glca2S) Precursor 2 => Hydrogen Ion + Uridine 5'-diphosphate + "Chondroitin Sulfate D (GlcNac6S-Glca2S), Precursor 3"  (Golgi apparatus)
   Genes: CHPF2 or (CHPF and CHSY1) or CHSY3

12. "Uridine Diphosphoacetylgalactosamine-Chondroitin Acetylgalactosaminyltransferase Ii, Golgi"
   Uridine diphosphate-N-acetylglucosamine + "Chondroitin Sulfate D (GlcNac6S-Glca2S), Precursor 3" => Hydrogen Ion + Uridine 5'-diphosphate + "Chondroitin Sulfate D (GlcNac6S-Glca2S), Precursor 4"  (Golgi apparatus)
   Genes: (CHPF and CHSY1) or CHSY3 or CSGALNACT2 or CSGALNACT1

13. "Chondroitin 6-Sulfotransferase, Golgi Apparatus"
   Phosphoadenosine phosphosulfate + "Chondroitin Sulfate D (GlcNac6S-Glca2S), Precursor 4" => Hydrogen Ion + "Adenosine 3',5'-diphosphate" + "Chondroitin Sulfate D (GlcNac6S-Glca2S), Precursor 5"  (Golgi apparatus)
   Genes: CHST3 or CHST7

14. "Chondroitin 2-Sulfotransferase, Golgi"
   Phosphoadenosine phosphosulfate + "Chondroitin Sulfate D (GlcNac6S-Glca2S), Precursor 5" => Hydrogen Ion + Chondroitin Sulfate D (GlcNac6S-Glca2S) Proteoglycan + "Adenosine 3',5'-diphosphate"  (Golgi apparatus)
   Genes: UST

15. "Alpha-N-Acetylglucosaminyltransferase I, Golgi Apparatus"
   Uridine diphosphate-N-acetylglucosamine + Chondroitin Sulfate/Heparan Sulfate Linkage Region (Glca-(Gal)2-Xyl-L-Ser (Protein)) => Hydrogen Ion + Uridine 5'-diphosphate + "Heparan Sulfate, Precursor 1"  (Golgi apparatus)
   Genes: EXTL3 or EXTL2

16. Heparan Glucuronyltransferase Ii
   Uridine diphosphate glucuronic acid + "Heparan Sulfate, Precursor 1" => Hydrogen Ion + Uridine 5'-diphosphate + "Heparan Sulfate, Precursor 2"  (Golgi apparatus)
   Genes: (EXT1 and EXT2) or (EXT1 and EXT2)

17. Alpha-N-Acetylglucosaminyltransferase Ii
   Uridine diphosphate-N-acetylglucosamine + "Heparan Sulfate, Precursor 2" => Hydrogen Ion + Uridine 5'-diphosphate + GlcNac-Glca-GlcNac-Glca-Gal-Gal-Xyl-L-Ser (Protein)  (Golgi apparatus)
   Genes: (EXT1 and EXT2) or EXTL3 or (EXT1 and EXT2) or EXTL1

18. Heparan Glucuronyltransferase Ii
   Uridine diphosphate glucuronic acid + GlcNac-Glca-GlcNac-Glca-Gal-Gal-Xyl-L-Ser (Protein) => Hydrogen Ion + Uridine 5'-diphosphate + Glca-GlcNac-Glca-GlcNac-Glca-Gal-Gal-Xyl-L-Ser (Protein)  (Golgi apparatus)
   Genes: (EXT1 and EXT2) or (EXT1 and EXT2)

19. Alpha-N-Acetylglucosaminyltransferase Ii
   Uridine diphosphate-N-acetylglucosamine + Glca-GlcNac-Glca-GlcNac-Glca-Gal-Gal-Xyl-L-Ser (Protein) => Hydrogen Ion + Uridine 5'-diphosphate + (GlcNac-Glca)2-GlcNac-Glca-Gal-Gal-Xyl-L-Ser (Protein)  (Golgi apparatus)
   Genes: (EXT1 and EXT2) or EXTL3 or (EXT1 and EXT2) or EXTL1

20. Heparan Glucuronyltransferase Ii
   Uridine diphosphate glucuronic acid + (GlcNac-Glca)2-GlcNac-Glca-Gal-Gal-Xyl-L-Ser (Protein) => Hydrogen Ion + Uridine 5'-diphosphate + Glca-(GlcNac-Glca)2-GlcNac-Glca-Gal-Gal-Xyl-L-Ser (Protein)  (Golgi apparatus)
   Genes: (EXT1 and EXT2) or (EXT1 and EXT2)

21. Alpha-N-Acetylglucosaminyltransferase Ii
   Uridine diphosphate-N-acetylglucosamine + Glca-(GlcNac-Glca)2-GlcNac-Glca-Gal-Gal-Xyl-L-Ser (Protein) => Hydrogen Ion + Uridine 5'-diphosphate + (GlcNac-Glca)3-GlcNac-Glca-Gal-Gal-Xyl-L-Ser (Protein)  (Golgi apparatus)
   Genes: (EXT1 and EXT2) or EXTL3 or (EXT1 and EXT2) or EXTL1

22. Heparan Glucuronyltransferase Ii
   Uridine diphosphate glucuronic acid + (GlcNac-Glca)3-GlcNac-Glca-Gal-Gal-Xyl-L-Ser (Protein) => Hydrogen Ion + Uridine 5'-diphosphate + Glca-(GlcNac-Glca)3-GlcNac-Glca-Gal-Gal-Xyl-L-Ser (Protein)  (Golgi apparatus)
   Genes: (EXT1 and EXT2) or (EXT1 and EXT2)

23. Alpha-N-Acetylglucosaminyltransferase Ii
   Uridine diphosphate-N-acetylglucosamine + Glca-(GlcNac-Glca)3-GlcNac-Glca-Gal-Gal-Xyl-L-Ser (Protein) => Hydrogen Ion + Uridine 5'-diphosphate + (GlcNac-Glca)4-GlcNac-Glca-Gal-Gal-Xyl-L-Ser (Protein)  (Golgi apparatus)
   Genes: (EXT1 and EXT2) or EXTL3 or (EXT1 and EXT2) or EXTL1

24. GlcNac N-Deacetylase / N-Sulfotransferase
   4 H2O + 4 Phosphoadenosine phosphosulfate + (GlcNac-Glca)4-GlcNac-Glca-Gal-Gal-Xyl-L-Ser (Protein) => 4 Hydrogen Ion + 4 Acetic acid + 4 "Adenosine 3',5'-diphosphate" + (Glcn2S-Glca)4-GlcNac-Glca-Gal-Gal-Xyl-L-Ser (Protein)  (Golgi apparatus)
   Genes: NDST4 or NDST1 or NDST3 or NDST2

25. Heparosan-N-Sulfate-Glucuronate 5-Epimerase
   (Glcn2S-Glca)4-GlcNac-Glca-Gal-Gal-Xyl-L-Ser (Protein) => (Glcn2S-Idoa-Glcn2S-Glca)2-GlcNac-Glca-Gal-Gal-Xyl-L-Ser (Protein)  (Golgi apparatus)
   Genes: GLCE

26. "Uronyl 2-Sulfotransferase, Golgi"
   2 Phosphoadenosine phosphosulfate + (Glcn2S-Idoa-Glcn2S-Glca)2-GlcNac-Glca-Gal-Gal-Xyl-L-Ser (Protein) => 2 Hydrogen Ion + 2 "Adenosine 3',5'-diphosphate" + Glcn2S-Idoa-Glcn2S-Glca2S-Glcn2S-Idoa2S-Glcn2S-Glca-GlcNac-Glca-Gal-Gal-Xyl-L-Ser (Protein)  (Golgi apparatus)
   Genes: HS2ST1

27. "Heparan Sulfate 6-Sulfotransferase, Golgi Apparatus"
   3 Phosphoadenosine phosphosulfate + Glcn2S-Idoa-Glcn2S-Glca2S-Glcn2S-Idoa2S-Glcn2S-Glca-GlcNac-Glca-Gal-Gal-Xyl-L-Ser (Protein) => 3 Hydrogen Ion + 3 "Adenosine 3',5'-diphosphate" + "Glcn2S-Idoa-Glcn2,6Dis-Glca2S-Glcn2,6Dis-Idoa2S-Glcn2,6Dis-Glca-GlcNac-Glca-Gal-Gal-Xyl-L-Ser (Protein)"  (Golgi apparatus)
   Genes: HS6ST3 or HS6ST1 or HS6ST2 or HS6ST2

28. Heparin-Glucosamine 3-O-Sulfotransferase
   Phosphoadenosine phosphosulfate + "Glcn2S-Idoa-Glcn2,6Dis-Glca2S-Glcn2,6Dis-Idoa2S-Glcn2,6Dis-Glca-GlcNac-Glca-Gal-Gal-Xyl-L-Ser (Protein)" => Hydrogen Ion + "Adenosine 3',5'-diphosphate" + "Heparan Sulfate, Precursor 14"  (Golgi apparatus)
   Genes: HS3ST1 or HS3ST4 or HS3ST5

29. Heparin-Glucosamine 3-O-Sulfotransferase
   Phosphoadenosine phosphosulfate + "Heparan Sulfate, Precursor 14" => Hydrogen Ion + "Adenosine 3',5'-diphosphate" + "Heparan Sulfate, Precursor 15"  (Golgi apparatus)
   Genes: HS3ST2 or HS3ST4 or HS3ST5

30. Heparin-Glucosamine 3-O-Sulfotransferase
   Phosphoadenosine phosphosulfate + "Heparan Sulfate, Precursor 15" => Hydrogen Ion + "Adenosine 3',5'-diphosphate" + Heparan Sulfate Proteoglycan  (Golgi apparatus)
   Genes: HS3ST4 or HS3ST3A1 or HS3ST3B1 or HS3ST6

31. "UDP-Xylose:Protein Xylosyltransferase, Endoplasmic Reticulum"
   UDP-D-Xylose + Protein-Linked Serine Residue (Glycosaminoglycan Attachment Site) => Hydrogen Ion + Uridine 5'-diphosphate + Xyl-L-Ser (Protein)  (endoplasmic reticulum)
   Genes: XYLT1 or XYLT2

Genes: CSGALNACT1, CSGALNACT2, CHPF, CHSY1, CHSY3, B3GALT6, B4GALT7, GLCE, CHPF2, EXT1, EXT2, B3GAT1, B3GAT2, B3GAT3, NDST4, NDST1, NDST3, NDST2, EXTL3, EXTL2, EXTL1, UST, HS2ST1, HS3ST1, HS3ST4, HS3ST5, HS3ST2, HS3ST3A1, HS3ST3B1, HS3ST6, CHST14, CHST11, CHST13, CHST12, CHST3, CHST7, HS6ST3, HS6ST1, HS6ST2, XYLT1, XYLT2